One subsystem of 2702.467 (emmamglass/bacterialvaginosis_interactions), a genome-scale metabolic model of Gardnerella vaginalis: 5 reactions and 3 genes.
The model file names no subsystems; reactions are grouped by the subsystem or pathway that their identifiers have in BiGG, VMH, KEGG or MetaCyc, so a group may be only a fragment of its pathway.
The model names genes by KEGG entries, such as gvg:HMPREF0421_21108. These are probably homologs, not this organism's own genes.

1. Hydroxymethylglutaryl-Coa Reductase, EC 1.1.1.88
   Mevalonic acid + 2 NAD + CoA <-> HMG-CoA + 2 NADH + 2 H+  (cytosol)
   Genes: gvg:HMPREF0421_21108

2. (2E,6E)-farnesyl diphosphate synthetase, EC 2.5.1.1
   DMAPP + Isopentenyldiphosphate -> PPi + H+ + Geranyldiphosphate  (cytosol)
   Genes: gvh:HMPREF9231_0947

3. (2E,6E)-farnesyl diphosphate synthase, EC 2.5.1.10
   Isopentenyldiphosphate + Geranyldiphosphate -> Farnesyldiphosphate + PPi + H+  (cytosol)
   Genes: gvh:HMPREF9231_0947

4. Trans,Trans-Farnesyl-Diphosphate:Isopentenyl-Diphosphate Farnesyltranstransferase, EC 2.5.1.29
   Isopentenyldiphosphate + Farnesyldiphosphate -> Geranylgeranyl diphosphate + PPi + H+  (cytosol)
   Genes: gvh:HMPREF9231_0947

5. Di-Trans,Poly-Cis-Decaprenyl-Diphosphate:Isopentenyl-Diphosphate, EC 2.5.1.31
   trans,trans,cis-Geranylgeranyl diphosphate + 7 Isopentenyldiphosphate -> 7 PPi + 7 H+ + Bactoprenyl diphosphate  (cytosol)
   Genes: gvg:HMPREF0421_20508

Genes: gvg:HMPREF0421_21108, gvh:HMPREF9231_0947, gvg:HMPREF0421_20508

Subsystem: Terpenoid backbone biosynthesis